One subsystem of iEcun (maureencarey/paradigm), a genome-scale metabolic model of an organism or community that the file does not name: 3 reactions and 1 gene.
The model file names no subsystems; reactions are grouped by the subsystem or pathway that their identifiers have in BiGG, VMH, KEGG or MetaCyc, so a group may be only a fragment of its pathway.

reaction | equation | compartment | EC | gene rule | PMID
Phosphoglycerate kinase, chloroplast | 3-Phospho-D-glyceroyl phosphate + ADP → 3-Phospho-D-glycerate + ATP | cytoplasm | 2.7.2.3 | - | -
Phosphoglycerate kinase, flagellar | 3-Phospho-D-glyceroyl phosphate + ADP → 3-Phospho-D-glycerate + ATP | cytoplasm | 2.7.2.3 | M970_050260 | -
Phosphoglycerate kinase, mitochondrial | 3-Phospho-D-glyceroyl phosphate + ADP → 3-Phospho-D-glycerate + ATP | cytoplasm | 2.7.2.3 | M970_050260 | -

Subsystem: Glycolysis / Gluconeogenesis;Carbon fixation